Alanine biosynthesis in Staphylococcus aureus subsp. aureus JH9
Subsystem of Staphylococcus aureus subsp. aureus JH9 SEED model (ModelSEED/ProjectNotebooks), a genome-scale metabolic model of Staphylococcus aureus subsp. aureus JH9. It holds 3 reactions and 5 genes.

- 2-Oxoglutarate + L-Valine <=> L-Glutamate + 3-Methyl-2-oxobutanoate in the cytosol. L-Valine:2-oxoglutarate aminotransferase (EC 2.6.1.6), encoded by peg.2534.
- L-Cysteine + C15811 <=> L-Alanine + C15812 in the cytosol. L-cysteine:[ThiI] sulfurtransferase (EC 2.8.1.7), encoded by (peg.2142) or (peg.1726) or (peg.271).
- L-Alanine <=> D-Alanine in the cytosol. L-Alanine racemase (EC 5.1.1.1), encoded by peg.759.

Genes: peg.759, peg.2534, peg.2142, peg.1726, peg.271